One subsystem of KBase model GCF_001042675.1, a genome-scale metabolic model of Parascardovia denticolens DSM 10105 = JCM 12538: 11 reactions and 14 genes.
The model file names no subsystems; reactions are grouped by the subsystem or pathway that their identifiers have in BiGG, VMH, KEGG or MetaCyc, so a group may be only a fragment of its pathway.

1. D-Glyceraldehyde-3-phosphate:NAD+ oxidoreductase(phosphorylating), EC 1.2.1.12, 1.2.1.59
   NAD + Phosphate + Glyceraldehyde3-phosphate <=> NADH + H+ + 1,3-Bisphospho-D-glycerate  (cytosol)
   Genes: PSDT_RS03330

2. ATP:3-phospho-D-glycerate 1-phosphotransferase, EC 2.7.2.3
   ATP + 3-Phosphoglycerate <=> ADP + 1,3-Bisphospho-D-glycerate  (cytosol)
   Genes: PSDT_RS04200

3. (S)-Lactate:NAD+ oxidoreductase, EC 1.1.1.27
   NAD + L-Lactate <=> NADH + Pyruvate + H+  (cytosol)
   Genes: PSDT_RS02560

4. ATP:pyruvate 2-O-phosphotransferase, EC 2.7.1.40
   ATP + Pyruvate <=> ADP + Phosphoenolpyruvate + H+  (cytosol)
   Genes: PSDT_RS04740

5. 2-phospho-D-glycerate hydro-lyase (phosphoenolpyruvate-forming), EC 4.2.1.11
   2-Phospho-D-glycerate <=> H2O + Phosphoenolpyruvate  (cytosol)
   Genes: PSDT_RS04915

6. D-glyceraldehyde-3-phosphate aldose-ketose-isomerase, EC 5.3.1.1
   Glyceraldehyde3-phosphate <=> Glycerone-phosphate  (cytosol)
   Genes: PSDT_RS04195

7. 2-Phospho-D-glycerate 2,3-phosphomutase, EC 5.4.2.1, 5.4.2.11, 5.4.2.12
   2-Phospho-D-glycerate <=> 3-Phosphoglycerate  (cytosol)
   Genes: PSDT_RS02710 and PSDT_RS05810

8. Ethanol:NAD+ oxidoreductase, EC 1.1.1.1, 1.1.1.71
   NAD + Ethanol <=> NADH + H+ + Acetaldehyde  (cytosol)
   Genes: PSDT_RS06810 and PSDT_RS02595 and PSDT_RS02590

9. alpha-D-Glucose 1-phosphate 1,6-phosphomutase, EC 5.4.2.2, 5.4.2.5
   Glucose-1-phosphate <=> D-glucose-6-phosphate  (cytosol)
   Genes: PSDT_RS04835 and PSDT_RS05180

10. alpha-D-Glucose 6-phosphate ketol-isomerase, EC 5.1.3.15, 5.3.1.9
   D-glucose-6-phosphate <=> beta-D-Glucose 6-phosphate  (cytosol)
   Genes: PSDT_RS01150

11. beta-D-Glucose 6-phosphate ketol-isomerase, EC 5.3.1.9
   beta-D-Glucose 6-phosphate <=> D-fructose-6-phosphate  (cytosol)
   Genes: PSDT_RS01150

Subsystem: Glycolysis / Gluconeogenesis